all_models_refined (auz107/DS_Lab): Carnitine shuttle
Organism: Mus musculus
111 reactions and 6 genes.

reaction | equation | compartment | EC | gene rule | PMID
ADRNCPT1: Carnitine O-palmitoyltransferase | Adrenyl coenzyme A + L-Carnitine → Adrenyl carnitine + CoA | cytosol | - | (Cpt1b) or (Cpt1b) or (Cpt1b) or (Cpt1c) or (Cpt1a) or (Cpt1b) | -
ADRNCRNt: Transport into the mitochondria (carnitine) | Adrenyl carnitine [cytosol] → Adrenyl carnitine [mitochondrion] | several | - | (Slc25a20) or (Slc25a20) | -
ADRNCPT2: Carnitine transferase | Adrenyl carnitine + CoA → Adrenyl coenzyme A + L-Carnitine | mitochondrion | - | Cpt2 | -
CSNAT2m: Carnitine O-aceyltransferase, mitochondrial | CoA + Propionyl-carnitine ⇌ L-Carnitine + Propanoyl-CoA | mitochondrion | - | Crat | -
DMHPTCRNCPT2: 2,6 dimethylheptanoly CoA carnitine transferase | CoA + 2,6 dimethylheptanoyl carnitine ⇌ L-Carnitine + 2,6 dimethylheptanoyl-CoA | mitochondrion | - | - | -
DMNONCRNCPT2 | CoA + 4,8 dimethylnonanoyl carnitine ⇌ L-Carnitine + 4,8 dimethylnonanoyl-CoA | mitochondrion | - | - | -
ARACHCPT1: Carnitine transferase | Arachidyl coenzyme A + L-Carnitine → Arachidyl carnitine + CoA | cytosol | - | (Cpt1b) or (Cpt1a) or (Cpt1b) or (Cpt1b) or (Cpt1b) or (Cpt1c) | -
ARACHCRNt: Transport into the mitochondria (carnitine) | Arachidyl carnitine [cytosol] → Arachidyl carnitine [mitochondrion] | several | - | Slc25a20 | -
ARACHCPT2: Carnitine transferase | Arachidyl carnitine + CoA → Arachidyl coenzyme A + L-Carnitine | mitochondrion | - | Cpt2 | -
C160CPT1: Carnitine O-palmitoyltransferase | L-Carnitine + Palmitoyl-CoA (n-C16:0CoA) → CoA + L-Palmitoylcarnitine | cytosol | 2.3.1.21 | (Cpt1c) or (Cpt1b) or (Cpt1a) or (Cpt1b) or (Cpt1b) or (Cpt1b) | -
C160CRNt: C160 transport into the mitochondria | L-Palmitoylcarnitine [cytosol] → L-Palmitoylcarnitine [mitochondrion] | several | - | Slc25a20 | -
C160CPT2: C160 transport into the mitochondria | CoA + L-Palmitoylcarnitine → L-Carnitine + Palmitoyl-CoA (n-C16:0CoA) | mitochondrion | 2.3.1.21 | Cpt2 | -
C161CPT1: Carnitine O-palmitoyltransferase | L-Carnitine + Hexadecenoyl-CoA (n-C16:1CoA) → CoA + Hexadecenoyl carnitine | cytosol | - | (Cpt1b) or (Cpt1b) or (Cpt1b) or (Cpt1c) or (Cpt1a) or (Cpt1b) | -
C161CRNt: C161 transport into the mitochondria | Hexadecenoyl carnitine [cytosol] → Hexadecenoyl carnitine [mitochondrion] | several | - | Slc25a20 | -
C161CPT2: C161 transport into the mitochondria | CoA + Hexadecenoyl carnitine → L-Carnitine + Hexadecenoyl-CoA (n-C16:1CoA) | mitochondrion | - | Cpt2 | -
C161CPT12: Carnitine O-palmitoyltransferase | L-Carnitine + Trans-Hexadec-2-enoyl-CoA → CoA + Trans-Hexadec-2-enoyl carnitine | cytosol | - | (Cpt1c) or (Cpt1b) or (Cpt1b) or (Cpt1b) or (Cpt1a) or (Cpt1b) | -
C161CRN2t: C161 transport into the mitochondria | Trans-Hexadec-2-enoyl carnitine [cytosol] → Trans-Hexadec-2-enoyl carnitine [mitochondrion] | several | - | Slc25a20 | -
C161CPT22: C161 transport into the mitochondria | CoA + Trans-Hexadec-2-enoyl carnitine → L-Carnitine + Trans-Hexadec-2-enoyl-CoA | mitochondrion | - | Cpt2 | -
C180CPT1: Carnitine O-stearoyl transferase | L-Carnitine + Stearoyl-CoA (n-C18:0CoA) → CoA + Stearoylcarnitine | cytosol | - | (Cpt1b) or (Cpt1b) or (Cpt1c) or (Cpt1b) or (Cpt1a) or (Cpt1b) | -
C180CRNt: C180 transport into the mitochondria | Stearoylcarnitine [cytosol] → Stearoylcarnitine [mitochondrion] | several | - | Slc25a20 | -
C180CPT2: Carnitine O-stearoyl transferase | CoA + Stearoylcarnitine → L-Carnitine + Stearoyl-CoA (n-C18:0CoA) | mitochondrion | - | Cpt2 | -
C181CPT1: Carnitine octadecenoyl transferase | L-Carnitine + Octadecenoyl-CoA (n-C18:1CoA) → CoA + Octadecenoyl carnitine | cytosol | - | (Cpt1c) or (Cpt1b) or (Cpt1a) or (Cpt1b) or (Cpt1b) or (Cpt1b) | -
C181CRNt: C181 transport into the mitochondria | Octadecenoyl carnitine [cytosol] → Octadecenoyl carnitine [mitochondrion] | several | - | Slc25a20 | -
C181CPT2: Carnitine octadecenoyl transferase | CoA + Octadecenoyl carnitine → L-Carnitine + Octadecenoyl-CoA (n-C18:1CoA) | mitochondrion | - | Cpt2 | -
C204CPT1: Carnitine C20:4 transferase | C20:4-CoA + L-Carnitine → C20:4 carnitine + CoA | cytosol | - | (Cpt1a) or (Cpt1b) or (Cpt1b) or (Cpt1b) or (Cpt1b) or (Cpt1c) | -
C204CRNt: Arachidonic acid transport into the mitochondria | C20:4 carnitine [cytosol] → C20:4 carnitine [mitochondrion] | several | - | - | -
C204CPT2: Arachidonic acid transport into the mitochondria | C20:4 carnitine + CoA → C20:4-CoA + L-Carnitine | mitochondrion | - | Cpt2 | -
C226CPT1: Carnitine C22:6 transferase | Cervonyl coenzyme A + L-Carnitine → Cervonyl carnitine + CoA | cytosol | - | (Cpt1c) or (Cpt1b) or (Cpt1a) or (Cpt1b) or (Cpt1b) or (Cpt1b) | -
C226CRNt: C226 transport into the mitochondria | Cervonyl carnitine [cytosol] → Cervonyl carnitine [mitochondrion] | several | - | - | -
C226CPT2: C226 transport into the mitochondria | Cervonyl carnitine + CoA → Cervonyl coenzyme A + L-Carnitine | mitochondrion | - | Cpt2 | -
CLPNDCPT1: Carnitine O-palmitoyltransferase | Clupanodonyl CoA + L-Carnitine → Clupanodonyl carnitine + CoA | cytosol | - | (Cpt1b) or (Cpt1b) or (Cpt1b) or (Cpt1c) or (Cpt1a) or (Cpt1b) | -
CLPNDCRNt: Transport into the mitochondria (carnitine) | Clupanodonyl carnitine [cytosol] → Clupanodonyl carnitine [mitochondrion] | several | - | Slc25a20 | -
CLPNDCPT2: Carnitine transferase | Clupanodonyl carnitine + CoA → Clupanodonyl CoA + L-Carnitine | mitochondrion | - | Cpt2 | -
CSNAT | Acetyl-CoA + L-Carnitine → O Acetylcarnitine C9H17NO4 + CoA | cytosol | - | - | -
CSNATr: Carnitine O acetyltransferase | Acetyl-CoA + L-Carnitine ⇌ O Acetylcarnitine C9H17NO4 + CoA | cytosol | 2.3.1.7 | - | -
CSNAT3x: Carnitine O-aceyltransferase, peroxisomal | L-Carnitine + Propanoyl-CoA ⇌ CoA + Propionyl-carnitine | peroxisome | - | Crat | -
PCRNtc: Transport into the cytosol from peroxisome (carnitine) | Propionyl-carnitine [peroxisome] → Propionyl-carnitine [cytosol] | several | - | - | -
PCRNtm: Transport into the mitochondria from cytosol (carnitine) | Propionyl-carnitine [cytosol] → Propionyl-carnitine [mitochondrion] | several | - | - | -
DCSPTN1CPT1: Carnitine O-palmitoyltransferase | L-Carnitine + Docosa-4,7,10,13,16-pentaenoyl coenzyme A → CoA + Docosa-4,7,10,13,16-pentaenoyl carnitine | cytosol | - | (Cpt1b) or (Cpt1b) or (Cpt1b) or (Cpt1c) or (Cpt1a) or (Cpt1b) | -
DCSPTN1CRNt: Transport into the mitochondria (carnitine) | Docosa-4,7,10,13,16-pentaenoyl carnitine [cytosol] → Docosa-4,7,10,13,16-pentaenoyl carnitine [mitochondrion] | several | - | Slc25a20 | -
DCSPTN1CPT2: Carnitine transferase | CoA + Docosa-4,7,10,13,16-pentaenoyl carnitine → L-Carnitine + Docosa-4,7,10,13,16-pentaenoyl coenzyme A | mitochondrion | - | Cpt2 | -
DLNLCGCPT1: Carnitine O-palmitoyltransferase | L-Carnitine + Dihomo-gamma-linolenyl coenzyme A → CoA + Dihomo-gamma-linolenyl carnitine | cytosol | - | (Cpt1b) or (Cpt1b) or (Cpt1b) or (Cpt1c) or (Cpt1a) or (Cpt1b) | -
DLNLCGCRNt: Transport into the mitochondria (carnitine) | Dihomo-gamma-linolenyl carnitine [cytosol] → Dihomo-gamma-linolenyl carnitine [mitochondrion] | several | - | Slc25a20 | -
DLNLCGCPT2: Carnitine transferase | CoA + Dihomo-gamma-linolenyl carnitine → L-Carnitine + Dihomo-gamma-linolenyl coenzyme A | mitochondrion | - | Cpt2 | -
DMHPTCRNCPT1: Carnitine fatty-acyl transferase | L-Carnitine + 2,6 dimethylheptanoyl-CoA ⇌ CoA + 2,6 dimethylheptanoyl carnitine | cytosol | - | - | -
DMHPTCRNt: 2,6 dimethylheptanoyl crn transport | 2,6 dimethylheptanoyl carnitine [cytosol] ⇌ 2,6 dimethylheptanoyl carnitine [mitochondrion] | several | - | - | -
DMNONCOACRNCPT1 | L-Carnitine + 4,8 dimethylnonanoyl-CoA ⇌ CoA + 4,8 dimethylnonanoyl carnitine | cytosol | - | - | -
DMNONCRNt: 4,8 dimethylnonanoyl crn transport | 4,8 dimethylnonanoyl carnitine [cytosol] ⇌ 4,8 dimethylnonanoyl carnitine [mitochondrion] | several | - | - | -
EICOSTETCPT1: Carnitine O-palmitoyltransferase | L-Carnitine + Eicosatetranoyl coenzyme A → CoA + Eicosatetranoyl carnitine | cytosol | - | (Cpt1b) or (Cpt1b) or (Cpt1b) or (Cpt1c) or (Cpt1a) or (Cpt1b) | -
EICOSTETCRNt: Transport into the mitochondria (carnitine) | Eicosatetranoyl carnitine [cytosol] → Eicosatetranoyl carnitine [mitochondrion] | several | - | Slc25a20 | -
EICOSTETCPT2: Carnitine transferase | CoA + Eicosatetranoyl carnitine → L-Carnitine + Eicosatetranoyl coenzyme A | mitochondrion | - | Cpt2 | -
ELAIDCPT1: Carnitine O-palmitoyltransferase | L-Carnitine + Trans-Octadec-2-enoyl-CoA → CoA + Elaidic carnitine | cytosol | - | (Cpt1b) or (Cpt1b) or (Cpt1b) or (Cpt1c) or (Cpt1a) or (Cpt1b) | -
ELAIDCRNt: Transport into the mitochondria (carnitine) | Elaidic carnitine [cytosol] → Elaidic carnitine [mitochondrion] | several | - | Slc25a20 | -
ELAIDCPT2: Carnitine transferase | CoA + Elaidic carnitine → L-Carnitine + Trans-Octadec-2-enoyl-CoA | mitochondrion | - | Cpt2 | -
HEXCCPT1: Carnitine O-palmitoyltransferase | L-Carnitine + Hexacosanoyl CoA n C260CoA C47H82N7O17P3S → CoA + Hexacosanoyl carnitine | cytosol | - | (Cpt1b) or (Cpt1b) or (Cpt1b) or (Cpt1c) or (Cpt1a) or (Cpt1b) | -
HEXCCRNt: Transport into the mitochondria (carnitine) | Hexacosanoyl carnitine [cytosol] → Hexacosanoyl carnitine [mitochondrion] | several | - | Slc25a20 | -
HEXCCPT2: Carnitine transferase | CoA + Hexacosanoyl carnitine → L-Carnitine + Hexacosanoyl CoA n C260CoA C47H82N7O17P3S | mitochondrion | - | Cpt2 | -
HPDCACRNCPT1: Carnitine fatty-acyl transferase | L-Carnitine + Heptadecanoyl coa → CoA + Heptadecanoyl carnitine | cytosol | - | (Cpt1b) or (Cpt1b) or (Cpt1a) or (Cpt1c) or (Cpt1b) | -
HPDCACRNt: Heptadecanoate transport into the mitochondria | Heptadecanoyl carnitine [cytosol] → Heptadecanoyl carnitine [mitochondrion] | several | - | Slc25a20 | -
HPDCACRNCPT2: Heptadecanoate transport into the mitochondria | CoA + Heptadecanoyl carnitine → L-Carnitine + Heptadecanoyl coa | mitochondrion | - | Cpt2 | -
LGNCCPT1: Carnitine O-palmitoyltransferase | L-Carnitine + Lignocericyl coenzyme A → CoA + Lignoceryl carnitine | cytosol | - | (Cpt1b) or (Cpt1b) or (Cpt1b) or (Cpt1c) or (Cpt1a) or (Cpt1b) | -
LGNCCRNt: Transport into the mitochondria (carnitine) | Lignoceryl carnitine [cytosol] → Lignoceryl carnitine [mitochondrion] | several | - | Slc25a20 | -
LGNCCPT2: Transport into the mitochondria (carnitine) | CoA + Lignoceryl carnitine → L-Carnitine + Lignocericyl coenzyme A | mitochondrion | - | Cpt2 | -
LNELDCCPT1: Carnitine O-palmitoyltransferase | L-Carnitine + Linoelaidyl coenzyme A → CoA + Linoelaidyl carnitine | cytosol | - | (Cpt1b) or (Cpt1b) or (Cpt1b) or (Cpt1c) or (Cpt1a) or (Cpt1b) | -
LNELDCCRNt: Transport into the mitochondria (carnitine) | Linoelaidyl carnitine [cytosol] → Linoelaidyl carnitine [mitochondrion] | several | - | Slc25a20 | -
LNELDCCPT2: Carnitine transferase | CoA + Linoelaidyl carnitine → L-Carnitine + Linoelaidyl coenzyme A | mitochondrion | - | Cpt2 | -
LNLCCPT1: Carnitine O-palmitoyltransferase | L-Carnitine + Linoleic coenzyme A → CoA + Linoleyl carnitine | cytosol | - | (Cpt1b) or (Cpt1b) or (Cpt1b) or (Cpt1c) or (Cpt1a) or (Cpt1b) | -
LNLCCRNt: Transport into the mitochondria (carnitine) | Linoleyl carnitine [cytosol] → Linoleyl carnitine [mitochondrion] | several | - | Slc25a20 | -
LNLCCPT2: Carnitine transferase | CoA + Linoleyl carnitine → L-Carnitine + Linoleic coenzyme A | mitochondrion | - | Cpt2 | -
LNLNCACPT1: Carnitine O-palmitoyltransferase | L-Carnitine + Alpha-Linolenoyl-CoA → CoA + Alpha-linolenyl carnitine | cytosol | - | (Cpt1b) or (Cpt1b) or (Cpt1b) or (Cpt1c) or (Cpt1a) or (Cpt1b) | -
LNLNCACRNt: Transport into the mitochondria (carnitine) | Alpha-linolenyl carnitine [cytosol] → Alpha-linolenyl carnitine [mitochondrion] | several | - | Slc25a20 | -
LNLNCACPT2: Carnitine transferase | CoA + Alpha-linolenyl carnitine → L-Carnitine + Alpha-Linolenoyl-CoA | mitochondrion | - | Cpt2 | -
LNLNCGCPT1: Carnitine O-palmitoyltransferase | L-Carnitine + Gamma-linolenoyl-CoA → CoA + Gamma-linolenyl carnitine | cytosol | - | (Cpt1b) or (Cpt1b) or (Cpt1b) or (Cpt1c) or (Cpt1a) or (Cpt1b) | -
LNLNCGCRNt: Transport into the mitochondria (carnitine) | Gamma-linolenyl carnitine [cytosol] → Gamma-linolenyl carnitine [mitochondrion] | several | - | Slc25a20 | -
LNLNCGCPT2: Carnitine transferase | CoA + Gamma-linolenyl carnitine → L-Carnitine + Gamma-linolenoyl-CoA | mitochondrion | - | Cpt2 | -
NRVNCCPT1: Carnitine O-palmitoyltransferase | L-Carnitine + Nervonyl coenzyme A → CoA + Nervonyl carnitine | cytosol | - | (Cpt1b) or (Cpt1b) or (Cpt1b) or (Cpt1c) or (Cpt1a) or (Cpt1b) | -
NRVNCCRNt: Transport into the mitochondria (carnitine) | Nervonyl carnitine [cytosol] → Nervonyl carnitine [mitochondrion] | several | - | Slc25a20 | -
NRVNCCPT2: Carnitine transferase | CoA + Nervonyl carnitine → L-Carnitine + Nervonyl coenzyme A | mitochondrion | - | Cpt2 | -
PTDCACRNCPT1: Carnitine fatty-acyl transferase | L-Carnitine + Pentadecanoyl Coenzyme A → CoA + Pendtadenoyl carnitine | cytosol | - | (Cpt1b) or (Cpt1b) or (Cpt1b) or (Cpt1a) or (Cpt1c) or (Cpt1b) | -
PTDCACRNt: Pentadecanoate transport into the mitochondria | Pendtadenoyl carnitine [cytosol] → Pendtadenoyl carnitine [mitochondrion] | several | - | Slc25a20 | -
PTDCACRNCPT2: Pentadecanoate transport into the mitochondria | CoA + Pendtadenoyl carnitine → L-Carnitine + Pentadecanoyl Coenzyme A | mitochondrion | - | Cpt2 | -
RTOTAL2CRNCPT1: Carnitine fatty-acyl transferase | Rtotal2coa c + L-Carnitine → Rtotal2crn c + CoA | cytosol | - | (Cpt1b) or (Cpt1b) or (Cpt1b) or (Cpt1a) or (Cpt1c) or (Cpt1b) | -
RTOTAL2CRNt: R group transport into the mitochondria | Rtotal2crn c [cytosol] → Rtotal2crn c [mitochondrion] | several | - | Slc25a20 | -
RTOTAL2CRNCPT2: R group transport into the mitochondria | Rtotal2crn c + CoA → Rtotal2coa c + L-Carnitine | mitochondrion | - | Cpt2 | -
RTOTAL3CRNCPT1: Carnitine fatty-acyl transferase | Rtotal3coa c + L-Carnitine → Rtotal3crn c + CoA | cytosol | - | (Cpt1b) or (Cpt1b) or (Cpt1b) or (Cpt1a) or (Cpt1c) or (Cpt1b) | -
RTOTAL3CRNt: R group transport into the mitochondria | Rtotal3crn c [cytosol] → Rtotal3crn c [mitochondrion] | several | - | Slc25a20 | -
RTOTAL3CRNCPT2: R group transport into the mitochondria | Rtotal3crn c + CoA → Rtotal3coa c + L-Carnitine | mitochondrion | - | Cpt2 | -
RTOTALCRNCPT1: Carnitine fatty-acyl transferase | Rtotalcoa c + L-Carnitine → Rtotalcrn c + CoA | cytosol | - | (Cpt1b) or (Cpt1b) or (Cpt1b) or (Cpt1a) or (Cpt1c) or (Cpt1b) | -
RTOTALCRNt: R group transport into the mitochondria | Rtotalcrn c [cytosol] → Rtotalcrn c [mitochondrion] | several | - | Slc25a20 | -
RTOTALCRNCPT2: R group transport into the mitochondria | Rtotalcrn c + CoA → Rtotalcoa c + L-Carnitine | mitochondrion | - | Cpt2 | -
STRDNCCPT1: Carnitine O-palmitoyltransferase | L-Carnitine + Stearidonyl coenzyme A → CoA + Stearidonyl carnitine | cytosol | - | (Cpt1b) or (Cpt1b) or (Cpt1b) or (Cpt1c) or (Cpt1a) or (Cpt1b) | -
STRDNCCRNt: Transport into the mitochondria (carnitine) | Stearidonyl carnitine [cytosol] → Stearidonyl carnitine [mitochondrion] | several | - | Slc25a20 | -
STRDNCCPT2: Carnitine transferase | CoA + Stearidonyl carnitine → L-Carnitine + Stearidonyl coenzyme A | mitochondrion | - | Cpt2 | -
TETPENT3CPT1: Carnitine O-palmitoyltransferase | L-Carnitine + Tetracosapentaenoyl coenzyme A, n-3 → CoA + Tetracosapentaenoyl carnitine | cytosol | - | (Cpt1b) or (Cpt1b) or (Cpt1b) or (Cpt1c) or (Cpt1a) or (Cpt1b) | -
TETPENT3CRNt: Transport into the mitochondria (carnitine) | Tetracosapentaenoyl carnitine [cytosol] → Tetracosapentaenoyl carnitine [mitochondrion] | several | - | Slc25a20 | -
TETPENT3CPT2: Carnitine transferase | CoA + Tetracosapentaenoyl carnitine → L-Carnitine + Tetracosapentaenoyl coenzyme A, n-3 | mitochondrion | - | Cpt2 | -
TETPENT6CPT1: Carnitine O-palmitoyltransferase | L-Carnitine + Tetracosapentaenoyl coenzyme A, n-6 → CoA + Tetracosapentaenoyl carnitine | cytosol | - | (Cpt1b) or (Cpt1b) or (Cpt1b) or (Cpt1c) or (Cpt1a) or (Cpt1b) | -
TETPENT6CRNt: Transport into the mitochondria (carnitine) | Tetracosapentaenoyl carnitine [cytosol] → Tetracosapentaenoyl carnitine [mitochondrion] | several | - | Slc25a20 | -
TETPENT6CPT2: Carnitine transferase | CoA + Tetracosapentaenoyl carnitine → L-Carnitine + Tetracosapentaenoyl coenzyme A, n-6 | mitochondrion | - | Cpt2 | -
TETTET6CPT1: Carnitine O-palmitoyltransferase | L-Carnitine + Tetracosatetraenoyl coenzyme A → CoA + Tetracosatetraenoyl carnitine | cytosol | - | (Cpt1b) or (Cpt1b) or (Cpt1b) or (Cpt1c) or (Cpt1a) or (Cpt1b) | -
TETTET6CRNt: Transport into the mitochondria (carnitine) | Tetracosatetraenoyl carnitine [cytosol] → Tetracosatetraenoyl carnitine [mitochondrion] | several | - | Slc25a20 | -
TETTET6CPT2: Carnitine transferase | CoA + Tetracosatetraenoyl carnitine → L-Carnitine + Tetracosatetraenoyl coenzyme A | mitochondrion | - | Cpt2 | -
TMNDNCCPT1: Carnitine O-palmitoyltransferase | L-Carnitine + Timnodonyl coenzyme A → CoA + Timnodonyl carnitine | cytosol | - | (Cpt1b) or (Cpt1b) or (Cpt1b) or (Cpt1c) or (Cpt1a) or (Cpt1b) | -
TMNDNCCRNt: Transport into the mitochondria (carnitine) | Timnodonyl carnitine [cytosol] → Timnodonyl carnitine [mitochondrion] | several | - | Slc25a20 | -
TMNDNCCPT2: Carnitine transferase | CoA + Timnodonyl carnitine → L-Carnitine + Timnodonyl coenzyme A | mitochondrion | - | Cpt2 | -
TTDCPT1: Carnitine O-palmitoyltransferase | L-Carnitine + Tetradecanoyl-CoA (n-C14:0CoA) → CoA + Tetradecanoyl carnitine | cytosol | - | (Cpt1b) or (Cpt1b) or (Cpt1a) or (Cpt1b) or (Cpt1c) or (Cpt1b) | -
TTDCRNt: Transport into the mitochondria (carnitine) | Tetradecanoyl carnitine [cytosol] → Tetradecanoyl carnitine [mitochondrion] | several | - | Slc25a20 | -
TTDCPT2: Carnitine transferase | CoA + Tetradecanoyl carnitine → L-Carnitine + Tetradecanoyl-CoA (n-C14:0CoA) | mitochondrion | - | Cpt2 | -
VACCCPT1: Carnitine O-palmitoyltransferase | L-Carnitine + Vaccenyl coenzyme A → CoA + Vaccenyl carnitine | cytosol | - | (Cpt1b) or (Cpt1b) or (Cpt1b) or (Cpt1c) or (Cpt1a) or (Cpt1b) | -
VACCCRNt: Transport into the mitochondria (carnitine) | Vaccenyl carnitine [cytosol] → Vaccenyl carnitine [mitochondrion] | several | - | Slc25a20 | -
VACCCPT2: Carnitine transferase | CoA + Vaccenyl carnitine → L-Carnitine + Vaccenyl coenzyme A | mitochondrion | - | Cpt2 | -

Genes: Cpt1b, Cpt1c, Cpt1a, Cpt2, Slc25a20, Crat